Lactobacillus curvatus JCM 1096 = DSM 20019 (Tjmoutinho/Lactobacillus): genome-scale metabolic model of Latilactobacillus curvatus JCM 1096 = DSM 20019
File 1293592.5.xml in the GitHub repository Tjmoutinho/Lactobacillus.

The model has 864 reactions, 931 metabolites and 436 genes. Metabolites by compartment: cytosol 840, extracellular 91.
The model file names no subsystems; reactions are grouped by the subsystem or pathway that their identifiers have in BiGG, VMH, KEGG or MetaCyc, so a group may be only a fragment of its pathway.

Subsystems (reactions, genes):
- Reactions with no subsystem: 241, 180
- Transport: 92, 66
- Exchange and demand reactions: 92, 0
- Purine metabolism: 40, 36
- Pyrimidine metabolism: 36, 34
- Glycolysis / Gluconeogenesis: 21, 27
- Galactose metabolism: 16, 8
- Porphyrin and chlorophyll metabolism: 16, 5
- Amino sugar and nucleotide sugar metabolism: 13, 14
- Pantothenate and CoA biosynthesis: 11, 6
- Pentose phosphate pathway: 11, 13
- Terpenoid backbone biosynthesis: 10, 12
- Glycine, serine and threonine metabolism: 10, 10
- One carbon pool by folate: 10, 6
- Glycerophospholipid metabolism: 9, 10
- Starch and sucrose metabolism: 8, 8
- Propanoate metabolism: 8, 9
- Nicotinate and nicotinamide metabolism: 8, 7
- Peptidoglycan biosynthesis: 7, 5
- Streptomycin biosynthesis: 7, 8
- Pentose and glucuronate interconversions: 7, 9
- Thiamine metabolism: 7, 7
- Pyruvate metabolism: 7, 8
- Fructose and mannose metabolism: 7, 7
- Primary bile acid biosynthesis: 6, 2
- Fatty acid elongation: 6, 1
- Anthocyanin biosynthesis: 6, 2
- Folate biosynthesis: 6, 2
- Ubiquinone and other terpenoid-quinone biosynthesis: 6, 0
- Cysteine and methionine metabolism: 5, 4
- Glyoxylate and dicarboxylate metabolism: 5, 4
- Valine, leucine and isoleucine degradation: 5, 1
- Glutathione metabolism: 4, 3
- Phenylalanine, tyrosine and tryptophan biosynthesis: 4, 4
- Arginine and proline metabolism: 4, 2
- Alanine, aspartate and glutamate metabolism: 4, 4
- Atrazine degradation: 4, 3
- Retinol metabolism: 4, 4
- Histidine metabolism: 4, 4
- Methane metabolism: 3, 4
- Riboflavin metabolism: 3, 3
- Lysine biosynthesis: 3, 0
- Drug metabolism - cytochrome P450: 3, 3
- Glycerolipid metabolism: 3, 5
- D-Glutamine and D-glutamate metabolism: 3, 2
- glycerol-3-phosphate to cytochrome bo oxidase electron transfer: 2, 1
- Vitamin B6 metabolism: 2, 2
- Ascorbate and aldarate metabolism: 2, 3
- Taurine and hypotaurine metabolism: 2, 4
- Inositol phosphate metabolism: 2, 1
- Fatty Acid Degradation: 2, 4
- Steroid biosynthesis: 2, 1
- Sphingolipid metabolism: 2, 3
- Carbon fixation in photosynthetic organisms: 2, 2
- Ether lipid metabolism: 2, 1
- superpathway of chorismate metabolism: 2, 1
- Lysine degradation: 2, 1
- Chloroalkane and chloroalkene degradation: 2, 3
- Naphthalene degradation: 2, 3
- D-Alanine metabolism: 2, 2
- Carotenoid biosynthesis: 2, 2
- Benzoate degradation: 2, 1
- Drug metabolism - other enzymes: 2, 2
- Tyrosine metabolism: 2, 5
- Fatty acid biosynthesis: 2, 0
- Biosynthesis of siderophore group nonribosomal peptides: 1, 1
- (aminomethyl)phosphonate degradation: 1, 1
- beta-Alanine metabolism: 1, 1
- Phosphonate and phosphinate metabolism: 1, 1
- pyruvate fermentation to opines: 1, 1
- Phenylalanine metabolism: 1, 1
- poly(ribitol phosphate) wall teichoic acid biosynthesis I (B. subtilis): 1, 1
- fructan biosynthesis: 1, 1
- glycerol degradation I: 1, 3
- citrate lyase activation: 1, 1
- Clavulanic acid biosynthesis: 1, 2
- Synthesis and degradation of ketone bodies: 1, 1
- Lipoic acid metabolism: 1, 1
- succinoglycan biosynthesis: 1, 1
- Selenocompound metabolism: 1, 1
- superoxide radicals degradation: 1, 1
- Flavone and flavonol biosynthesis: 1, 1
- Butanoate metabolism: 1, 1
- rubber biosynthesis: 1, 1
- Nitrogen metabolism: 1, 1
- sophoraflavanone G biosynthesis: 1, 1
- glycerol degradation V: 1, 3
- heterolactic fermentation: 1, 2
- ATP biosynthesis: 1, 5
- Lipopolysaccharide biosynthesis: 1, 1
- superpathway of methylglyoxal degradation: 1, 1
- aerobic respiration I (cytochrome c): 1, 2
- Cyanoamino acid metabolism: 1, 1
- ophiobolin F biosynthesis: 1, 2
- Metabolism of xenobiotics by cytochrome P450: 1, 3
- Glycosphingolipid biosynthesis - ganglio series: 1, 1
- C5-Branched dibasic acid metabolism: 1, 1
- sedoheptulose bisphosphate bypass: 1, 2
- pentose phosphate pathway (oxidative branch) I: 1, 1
- Monoterpenoid biosynthesis: 1, 1
- superpathway of pentose and pentitol degradation: 1, 1
- glycine betaine biosynthesis IV (from glycine): 1, 0
- enterobacterial common antigen biosynthesis: 1, 0
- L-leucine degradation I: 1, 0

Biomass reaction GramPositiveBiomass auto biomass: 41.2914 ATP + 0.00793966 NAD + 0.00793966 NADP + 0.00793966 CoA + 0.00793966 FAD + 0.00793966 Pyridoxal phosphate + 0.00793966 S-Adenosyl-L-methionine + 0.261005 L-Glutamate + 0.00793966 Heme + 0.00793966 Mn2+ + 0.409331 Glycine + 0.00793966 Zn2+ + 0.267561 L-Alanine + 0.0424026 GTP + 0.323695 L-Lysine + 0.148326 L-Aspartate + 0.00793966 GSH + 0.00793966 Sulfate + 0.193398 L-Arginine + 0.0261242 CTP + 0.261005 L-Glutamine + 0.216753 L-Serine + 0.00793966 TPP + 0.00793966 Cu2+ + 0.113498 L-Methionine + 0.0282247 UTP + 0.00793966 Ca2+ + 0.0544956 L-Tryptophan + 0.176189 L-Phenylalanine + 41.257 H+ + 0.11104 L-Tyrosine + 0.056954 L-Cysteine + 0.00793966 Tetrahydrofolate + 0.00793966 Cl- + 0.34746 L-Leucine + 0.0155986 dATP + 0.00793966 Putrescine + 0.0819482 L-Histidine + 0.161028 L-Proline + 0.148326 L-Asparagine + 0.00793966 Co2+ + 0.307716 L-Valine + 0.186842 L-Threonine + 0.00793966 Calomide + 0.00793966 10-Formyltetrahydrofolate + 0.00793966 K+ + 0.00793966 Riboflavin + 0.011277 dGTP + 0.00793966 Mg + 0.00793966 Spermidine + 0.270429 L-Isoleucine + 0.00793966 5-Methyltetrahydrofolate + 0.011277 dCTP + 0.0155986 TTP + 0.00793966 Siroheme + 0.00180606 Bactoprenyl diphosphate + 0.00793966 Fe2+ + 0.00793966 fe3 + 0.00180606 tcam + 0.00793966 ACP + 0.00793966 2-Demethylmenaquinone 8 + 0.00793966 Menaquinone 8 + 0.00858713 phosphatidylethanolamine dioctadecanoyl + 0.00858713 Phosphatidylglycerol dioctadecanoyl + 0.00793966 Ubiquinone-8 + 0.00180606 Peptidoglycan polymer (n subunits) + 0.00180606 glycerol teichoic acid (n=45), linked, unsubstituted + 0.00180606 glycerol teichoic acid (n=45), linked, D-ala substituted + 0.00180606 glycerol teichoic acid (n=45), linked, glucose substituted + 0.00858713 Diisoheptadecanoylphosphatidylethanolamine + 0.00858713 Dianteisoheptadecanoylphosphatidylethanolamine + 0.00858713 Diisoheptadecanoylphosphatidylglycerol + 0.00858713 Dianteisoheptadecanoylphosphatidylglycerol + 0.00180606 Stearoyllipoteichoic acid (n=24), linked, unsubstituted + 0.00180606 Isoheptadecanoyllipoteichoic acid (n=24), linked, unsubstituted + 0.00180606 Anteisoheptadecanoyllipoteichoic acid (n=24), linked, unsubstituted + 0.00180606 Stearoyllipoteichoic acid (n=24), linked, glucose substituted + 0.00180606 Isoheptadecanoyllipoteichoic acid (n=24), linked, glucose substituted + 0.00180606 Anteisoheptadecanoyllipoteichoic acid (n=24), linked, glucose substituted + 0.00180606 Stearoyllipoteichoic acid (n=24), linked, N-acetyl-D-glucosamine + 0.00180606 Isoheptadecanoyllipoteichoic acid (n=24), linked, N-acetyl-D-glucosamine + 0.00180606 Anteisoheptadecanoyllipoteichoic acid (n=24), linked, N-acetyl-D-glucosamine + 0.00180606 Stearoyllipoteichoic acid (n=24), linked, D-alanine substituted + 0.00180606 Isoheptadecanoyllipoteichoic acid (n=24), linked, D-alanine substituted + 0.00180606 Anteisoheptadecanoyllipoteichoic acid (n=24), linked, D-alanine substituted + 0.00858713 Stearoylcardiolipin (B. subtilis) + 0.00858713 Isoheptadecanoylcardiolipin (B. subtilis) + 0.00858713 Anteisoheptadecanoylcardiolipin (B. subtilis) + Protein biosynthesis + DNA replication + RNA transcription => 45.354 H2O + 41.257 ADP + 41.2491 Phosphate + 0.184897 PPi + 0.00793966 Dimethylbenzimidazole + 0.00793966 Cobinamide + Biomass + 0.00793966 apo-ACP + 0.00722423 Peptidoglycan polymer (n-1 subunits)